L-phenylalanine degradation II (anaerobic) in an organism or community that the file does not name
Subsystem of filtered-Reactions.tbl (DriesClose/Validation-PaRMMoSaHN), a genome-scale metabolic model of an organism or community that the file does not name. It holds 5 reactions and 4 genes.

1. L-Tryptophan:2-oxoglutarate aminotransferase, EC 2.6.1.1, 2.6.1.57, 2.6.1.27
   2-Oxoglutarate + L-Tryptophan <-> L-Glutamate + Indolepyruvate  (cytosol)
   Genes: MAHDIM_00625 or MAHDIM_01400 or MAHDIM_10410
   KEGG R00684; MetaNetX MNXR104947

2. L-Phenylalanine:2-oxoglutarate aminotransferase, EC 2.6.1.1, 2.6.1.57, 2.6.1.27
   2-Oxoglutarate + L-Phenylalanine <-> L-Glutamate + Phenylpyruvate  (cytosol)
   Genes: MAHDIM_00625 or MAHDIM_01400 or MAHDIM_10410
   MetaNetX MNXR102631

3. 5-Hydroxy-L-tryptophan:2-oxoglutarate aminotransferase, EC 2.6.1.1, 2.6.1.57, 2.6.1.27
   2-Oxoglutarate + 5-Hydroxy-L-tryptophan <-> L-Glutamate + 5-Hydroxyindolepyruvate  (cytosol)
   Genes: MAHDIM_00625 or MAHDIM_01400 or MAHDIM_10410
   MetaNetX MNXR107675

4. phenylpyruvate carboxy-lyase (phenylacetaldehyde-forming), EC 4.1.1.43
   H+ + Phenylpyruvate -> CO2 + alpha-Tolualdehyde  (cytosol)
   Genes: MAHDIM_00665
   MetaNetX MNXR103152

5. 3-(indol-3-yl)pyruvate carboxy-lyase [(2-indol-3-yl)acetaldehyde-forming], EC 4.1.1.43
   H+ + Indolepyruvate -> CO2 + Indoleacetaldehyde  (cytosol)
   Genes: MAHDIM_00665
   KEGG R01974; MetaNetX MNXR100837

Genes: MAHDIM_00625, MAHDIM_01400, MAHDIM_10410, MAHDIM_00665